glu_ana (SBRG/MetPath): Histidine Metabolism
Organism: Escherichia coli str. K-12 substr. MG1655
10 reactions and 9 genes.

1. Phosphoribosylpyrophosphate synthetase, EC 2.7.6.1
   ATP + Alpha-D-Ribose 5-phosphate <-> AMP + H+ + 5-Phospho-alpha-D-ribose 1-diphosphate  (cytosol)
   Genes: prs [b1207]

2. ATP phosphoribosyltransferase, EC 2.4.2.17
   ATP + 5-Phospho-alpha-D-ribose 1-diphosphate -> Diphosphate + 1-(5-Phosphoribosyl)-ATP  (cytosol)
   Genes: hisG [b2019]

3. Phosphoribosyl-ATP pyrophosphatase, EC 3.6.1.31
   H2O + 1-(5-Phosphoribosyl)-ATP -> H+ + Diphosphate + 1-(5-Phosphoribosyl)-AMP  (cytosol)
   Genes: hisI [b2026]

4. Phosphoribosyl-AMP cyclohydrolase, EC 3.5.4.19
   H2O + 1-(5-Phosphoribosyl)-AMP -> 1-(5-Phosphoribosyl)-5-[(5-phosphoribosylamino)methylideneamino]imidazole-4-carboxamide  (cytosol)
   Genes: hisI [b2026]

5. 1-(5-phosphoribosyl)-5-[(5-phosphoribosylamino)methylideneamino)imidazole-4-carboxamide isomerase, EC 5.3.1.16
   1-(5-Phosphoribosyl)-5-[(5-phosphoribosylamino)methylideneamino]imidazole-4-carboxamide <-> 5-[(5-phospho-1-deoxyribulos-1-ylamino)methylideneamino]-1-(5-phosphoribosyl)imidazole-4-carboxamide  (cytosol)
   Genes: hisA [b2024]

6. Imidazole-glycerol-3-phosphate synthase, EC 2.4.2.-, 4.1.3.-, 4.3.2.
   L-Glutamine + 5-[(5-phospho-1-deoxyribulos-1-ylamino)methylideneamino]-1-(5-phosphoribosyl)imidazole-4-carboxamide -> 5-Amino-1-(5-Phospho-D-ribosyl)imidazole-4-carboxamide + D-erythro-1-(Imidazol-4-yl)glycerol 3-phosphate + L-Glutamate + H+  (cytosol)
   Genes: hisH [b2023] and hisF [b2025]

7. Imidazoleglycerol-phosphate dehydratase, EC 4.2.1.19
   D-erythro-1-(Imidazol-4-yl)glycerol 3-phosphate -> H2O + 3-(Imidazol-4-yl)-2-oxopropyl phosphate  (cytosol)
   Genes: hisB [b2022]

8. Histidinol-phosphate transaminase, EC 2.6.1.9
   L-Glutamate + 3-(Imidazol-4-yl)-2-oxopropyl phosphate -> 2-Oxoglutarate + L-Histidinol phosphate  (cytosol)
   Genes: hisC [b2021]

9. Histidinol-phosphatase, EC 3.1.3.15
   H2O + L-Histidinol phosphate -> L-Histidinol + Phosphate  (cytosol)
   Genes: hisB [b2022]

10. Histidinol dehydrogenase, EC 1.1.1.23
   H2O + L-Histidinol + 2 NAD+ -> 3 H+ + L-Histidine + 2 NADH  (cytosol)
   Genes: hisD [b2020]